One subsystem of bin2.mdl (vicru93/Community-scale-metabolic-modelling-in-AD), a genome-scale metabolic model of an organism or community that the file does not name: 8 reactions and 11 genes.
The model file names no subsystems; reactions are grouped by the subsystem or pathway that their identifiers have in BiGG, VMH, KEGG or MetaCyc, so a group may be only a fragment of its pathway.

reaction | equation | compartment | EC | gene rule | PMID
Propanoyl-CoA:carbon-dioxide ligase (ADP-forming) | ATP + Propionyl-CoA + H2CO3 -> ADP + Phosphate + H+ + D-methylmalonyl-CoA | cytosol | 6.4.1.3 | bin2_IDBA_re-assembly_contigs.fa_assembly.RAST.CDS.100 | -
Methylmalonyl-CoA epimerase | L-methylmalonyl-CoA <-> D-methylmalonyl-CoA | cytosol | 5.1.99.1 | bin2_IDBA_re-assembly_contigs.fa_assembly.RAST.CDS.93_mRNA and bin2_IDBA_re-assembly_contigs.fa_assembly.RAST.CDS.93 | -
(2S,3S)-3-hydroxy-2-methylbutanoyl-CoA:NAD+ oxidoreductase | NAD + 2-methyl-3-hydroxy-butyryl-CoA <-> NADH + H+ + 2-Methylacetoacetyl-CoA | cytosol | 1.1.1.35, 1.1.1.178 | bin2_IDBA_re-assembly_contigs.fa_assembly.RAST.CDS.343 and bin2_IDBA_re-assembly_contigs.fa_assembly.RAST.CDS.343_mRNA | -
acetyl-CoA:propanoyl-CoA 2-C-acetyltransferase | Acetyl-CoA + Propionyl-CoA <-> CoA + 2-Methylacetoacetyl-CoA | cytosol | 2.3.1.9, 2.3.1.16 | bin2_IDBA_re-assembly_contigs.fa_assembly.RAST.CDS.1083 and bin2_IDBA_re-assembly_contigs.fa_assembly.RAST.CDS.650 | -
L-Isoleucine:2-oxoglutarate aminotransferase | 2-Oxoglutarate + L-Isoleucine <-> L-Glutamate + 3MOP | cytosol | 2.6.1.42 | bin2_IDBA_re-assembly_contigs.fa_assembly.RAST.CDS.1738 and bin2_IDBA_re-assembly_contigs.fa_assembly.RAST.CDS.1738_mRNA | -
L-Valine:2-oxoglutarate aminotransferase | 2-Oxoglutarate + L-Valine <-> L-Glutamate + 3-Methyl-2-oxobutanoate | cytosol | 2.6.1.42, 2.6.1.6 | bin2_IDBA_re-assembly_contigs.fa_assembly.RAST.CDS.1738 and bin2_IDBA_re-assembly_contigs.fa_assembly.RAST.CDS.1738_mRNA | -
L-Leucine:2-oxoglutarate aminotransferase | 2-Oxoglutarate + L-Leucine <-> L-Glutamate + 4MOP | cytosol | 2.6.1.42, 2.6.1.67, 2.6.1.6 | bin2_IDBA_re-assembly_contigs.fa_assembly.RAST.CDS.1738 and bin2_IDBA_re-assembly_contigs.fa_assembly.RAST.CDS.1738_mRNA | -
(R)-Methylmalonyl-CoA CoA-carbonylmutase | Succinyl-CoA -> L-methylmalonyl-CoA | cytosol | 5.4.99.2 | bin2_IDBA_re-assembly_contigs.fa_assembly.RAST.CDS.96 and bin2_IDBA_re-assembly_contigs.fa_assembly.RAST.CDS.96_mRNA | -

Subsystem: Valine, leucine and isoleucine degradation